# Microbial metabolism in diverse environments - Francisella tularensis subsp. holarctica OSU18
KEGG pathway fth01120
Organism: Francisella tularensis subsp. holarctica OSU18 (Prokaryotes > Bacteria > other Gammaproteobacteria > Francisella)
Genes are placed on KEGG's reference pathway by orthology. The organism may not use every step.
Class: Pathway map

Pentose phosphate pathway, non-oxidative phase, fructose-6P => ribose-5P (module M00007, complete in this genome):
1) D-Fructose 6-phosphate + D-Glyceraldehyde 3-phosphate <=> D-Erythrose 4-phosphate + D-Xylulose 5-phosphate (R01067, EC 2.2.1.1). Catalysed by transketolase: tktA (FTH_1120).
2) D-Erythrose 4-phosphate + D-Fructose 6-phosphate <=> Sedoheptulose 7-phosphate + D-Glyceraldehyde 3-phosphate. Sedoheptulose 7-phosphate + D-Glyceraldehyde 3-phosphate <=> D-Erythrose 4-phosphate + D-Fructose 6-phosphate (R08575, EC 2.2.1.2). Catalysed by transaldolase: talA (FTH_1082).
3) Sedoheptulose 7-phosphate + D-Glyceraldehyde 3-phosphate <=> D-Ribose 5-phosphate + D-Xylulose 5-phosphate (R01641, EC 2.2.1.1). Catalysed by transketolase: tktA.
4) D-Xylulose 5-phosphate <=> D-Ribulose 5-phosphate. D-Ribulose 5-phosphate <=> D-Xylulose 5-phosphate (R01529, EC 5.1.3.1). Catalysed by ribulose-phosphate 3-epimerase: rpe (FTH_1395).
5) D-Ribulose 5-phosphate <=> D-Ribose 5-phosphate. D-Ribose 5-phosphate <=> D-Ribulose 5-phosphate (R01056, EC 5.3.1.6). Catalysed by ribose 5-phosphate isomerase A: rpiA (FTH_0738).

Phosphate acetyltransferase-acetate kinase pathway, acetyl-CoA => acetate (module M00579, complete in this genome):
1) Acetyl-CoA <=> Acetyl phosphate. Acetyl-CoA + Orthophosphate <=> CoA + Acetyl phosphate (R00230, EC 2.3.1.8). Catalysed by phosphate acetyltransferase: pta (FTH_0016).
2) Acetyl phosphate <=> Acetate. ATP + Acetate <=> ADP + Acetyl phosphate (R00315, EC 2.7.2.1). Catalysed by acetate kinase: ackA (FTH_0015).

Reductive pentose phosphate cycle (Calvin cycle) (module M00165, partly present):
1) CO2 + D-Ribulose 1,5-bisphosphate <=> 3-Phospho-D-glycerate. Reaction R00024. No gene is listed for this step.
2) 3-Phospho-D-glycerate <=> 3-Phospho-D-glyceroyl phosphate. ATP + 3-Phospho-D-glycerate <=> ADP + 3-Phospho-D-glyceroyl phosphate (R01512, EC 2.7.2.3). Catalysed by phosphoglycerate kinase: pgk (FTH_1122).
3) 3-Phospho-D-glyceroyl phosphate <=> D-Glyceraldehyde 3-phosphate. D-Glyceraldehyde 3-phosphate + Orthophosphate + NAD+ <=> 3-Phospho-D-glyceroyl phosphate + NADH + H+ (R01061, EC 1.2.1.12). Catalysed by glyceraldehyde 3-phosphate dehydrogenase (phosphorylating): gapA (FTH_1121).
4) D-Glyceraldehyde 3-phosphate <=> Glycerone phosphate (R01015, EC 5.3.1.1). Catalysed by triosephosphate isomerase (TIM): tpiA (FTH_1716).
5) D-Glyceraldehyde 3-phosphate + Glycerone phosphate <=> D-Fructose 1,6-bisphosphate. D-Fructose 1,6-bisphosphate <=> Glycerone phosphate + D-Glyceraldehyde 3-phosphate (R01068, EC 4.1.2.13). Catalysed by fructose-bisphosphate aldolase, class II: fba (FTH_1124).
6) D-Fructose 1,6-bisphosphate <=> D-Fructose 6-phosphate. D-Fructose 1,6-bisphosphate + H2O <=> D-Fructose 6-phosphate + Orthophosphate (R00762, EC 3.1.3.11). Catalysed by fructose-1,6-bisphosphatase II: glpX (FTH_1638).
7) D-Fructose 6-phosphate + D-Glyceraldehyde 3-phosphate <=> D-Erythrose 4-phosphate + D-Xylulose 5-phosphate. Reaction R01067 (tktA), as in step 1 of module M00007.
8) D-Erythrose 4-phosphate + Glycerone phosphate <=> Sedoheptulose 1,7-bisphosphate. Sedoheptulose 1,7-bisphosphate <=> Glycerone phosphate + D-Erythrose 4-phosphate (R01829, EC 4.1.2.13). Catalysed by fructose-bisphosphate aldolase, class II: fba.
9) From the product of step 7: D-Erythrose 4-phosphate + D-Fructose 6-phosphate <=> Sedoheptulose 7-phosphate + D-Glyceraldehyde 3-phosphate. Reaction R08575 (talA), as in step 2 of module M00007.
10) From the product of step 8: Sedoheptulose 1,7-bisphosphate <=> Sedoheptulose 7-phosphate. Reaction R01845. No gene is listed for this step.
11) Sedoheptulose 7-phosphate + D-Glyceraldehyde 3-phosphate <=> D-Ribose 5-phosphate + D-Xylulose 5-phosphate. Reaction R01641 (tktA), as in step 3 of module M00007.
12) D-Ribose 5-phosphate <=> D-Ribulose 5-phosphate. Reaction R01056 (rpiA), as in step 5 of module M00007.
13) From the product of step 11: D-Xylulose 5-phosphate <=> D-Ribulose 5-phosphate. Reaction R01529 (rpe), as in step 4 of module M00007.
14) D-Ribulose 5-phosphate <=> D-Ribulose 1,5-bisphosphate. Reaction R01523. No gene is listed for this step.

Reductive citrate cycle (Arnon-Buchanan cycle) (module M00173, partly present):
1) Acetyl-CoA <=> Pyruvate. Reaction R01196 or R10866. No gene is listed for this step.
2) Pyruvate <=> Phosphoenolpyruvate. ATP + Pyruvate + Orthophosphate <=> AMP + Phosphoenolpyruvate + Diphosphate (R00206, EC 2.7.9.1). Catalysed by pyruvate, orthophosphate dikinase: ppdK (FTH_0123).
3) Phosphoenolpyruvate <=> Oxaloacetate. Reaction R00345. No gene is listed for this step.
4) Oxaloacetate <=> (S)-Malate. (S)-Malate + NAD+ <=> Oxaloacetate + NADH + H+ (R00342, EC 1.1.1.37). Catalysed by malate dehydrogenase: mdh (FTH_0966).
5) (S)-Malate <=> Fumarate. (S)-Malate <=> Fumarate + H2O (R01082, EC 4.2.1.2). Catalysed by fumarate hydratase, class I: fumA (FTH_0524); fumarate hydratase, class II: fumC (FTH_0212).
6) Fumarate <=> Succinate. Quinone + Succinate <=> Hydroquinone + Fumarate (R02164, EC 1.3.5.1). Catalysed by succinate dehydrogenase flavoprotein subunit: sdhA (FTH_1722); succinate dehydrogenase iron-sulfur subunit: sdhB (FTH_1721); succinate dehydrogenase cytochrome b subunit: sdhC (FTH_1724); succinate dehydrogenase membrane anchor subunit: sdhD (FTH_1723).
7) Succinate <=> Succinyl-CoA. ATP + Succinate + CoA <=> ADP + Orthophosphate + Succinyl-CoA (R00405, EC 6.2.1.5). Catalysed by succinyl-CoA synthetase alpha subunit: sucD (FTH_1505); succinyl-CoA synthetase beta subunit: sucC (FTH_1504).
8) Succinyl-CoA <=> 2-Oxoglutarate. Reaction R01197. No gene is listed for this step.
9) 2-Oxoglutarate <=> Isocitrate. Isocitrate + NADP+ <=> 2-Oxoglutarate + CO2 + NADPH + H+ (R00267, EC 1.1.1.42). Catalysed by isocitrate dehydrogenase: FTH_0588.
10) Isocitrate <=> cis-Aconitate. Isocitrate <=> cis-Aconitate + H2O (R01900, EC 4.2.1.3). Catalysed by aconitate hydratase: acnA (FTH_1708).
11) cis-Aconitate <=> Citrate. Citrate <=> cis-Aconitate + H2O (R01325, EC 4.2.1.3). Catalysed by aconitate hydratase: acnA.
12) Citrate <=> (3S)-Citryl-CoA. Reaction R01322. No gene is listed for this step.
13) (3S)-Citryl-CoA <=> Oxaloacetate + Acetyl-CoA. Reaction R00354. No gene is listed for this step.

Pentose phosphate pathway (Pentose phosphate cycle) (module M00004, partly present):
1) beta-D-Glucose 6-phosphate <=> D-Glucono-1,5-lactone 6-phosphate. Reaction R02736 or R10907. No gene is listed for this step.
2) D-Glucono-1,5-lactone 6-phosphate <=> 6-Phospho-D-gluconate. Reaction R02035. No gene is listed for this step.
3) 6-Phospho-D-gluconate <=> D-Ribulose 5-phosphate. Reaction R01528 or R10221. No gene is listed for this step.
4) D-Ribulose 5-phosphate <=> D-Xylulose 5-phosphate. Reaction R01529 (rpe), as in step 4 of module M00007.
5) From the product of step 3: D-Ribulose 5-phosphate <=> D-Ribose 5-phosphate. Reaction R01056 (rpiA), as in step 5 of module M00007.
6) D-Ribose 5-phosphate + D-Xylulose 5-phosphate <=> Sedoheptulose 7-phosphate + D-Glyceraldehyde 3-phosphate. Reaction R01641 (tktA), as in step 3 of module M00007.
7) Sedoheptulose 7-phosphate + D-Glyceraldehyde 3-phosphate <=> D-Erythrose 4-phosphate + D-Fructose 6-phosphate. Reaction R08575 (talA), as in step 2 of module M00007.
8) D-Erythrose 4-phosphate + D-Xylulose 5-phosphate <=> D-Fructose 6-phosphate + D-Glyceraldehyde 3-phosphate. Reaction R01067 (tktA), as in step 1 of module M00007.
9) D-Fructose 6-phosphate <=> alpha-D-Glucose 6-phosphate. alpha-D-Glucose 6-phosphate <=> D-Fructose 6-phosphate (R13199, EC 5.3.1.9). Catalysed by glucose-6-phosphate isomerase: pgi (FTH_1430).
10) alpha-D-Glucose 6-phosphate <=> beta-D-Glucose 6-phosphate (R02739, EC 5.3.1.9). Catalysed by glucose-6-phosphate isomerase: pgi.

Further reactions:
  Acetyl-CoA <=> Malonyl-CoA. ATP + Acetyl-CoA + HCO3- <=> ADP + Orthophosphate + Malonyl-CoA (R00742, EC 6.4.1.2). Catalysed by acetyl-CoA carboxylase, biotin carboxylase subunit: accC (FTH_1537); acetyl-CoA carboxylase carboxyl transferase subunit alpha: accA (FTH_0295); acetyl-CoA carboxylase carboxyl transferase subunit beta: accD (FTH_1281); acetyl-CoA carboxylase biotin carboxyl carrier protein: accB (FTH_1538).
  (S)-3-Hydroxybutanoyl-CoA <=> Acetoacetyl-CoA. (S)-3-Hydroxybutanoyl-CoA + NAD+ <=> Acetoacetyl-CoA + NADH + H+ (R01975, EC 1.1.1.35). Catalysed by 3-hydroxyacyl-CoA dehydrogenase: fadB_acbP (FTH_0584).
  Acetoacetyl-CoA <=> Acetyl-CoA. 2 Acetyl-CoA <=> CoA + Acetoacetyl-CoA (R00238, EC 2.3.1.16). Catalysed by acetyl-CoA acyltransferase: fadA (FTH_0583).
  Oxaloacetate + Acetyl-CoA <=> Citrate. Citrate + CoA <=> Acetyl-CoA + H2O + Oxaloacetate (R00351, EC 2.3.3.1). Catalysed by citrate synthase: gltA (FTH_1725).
  Isocitrate <=> Oxalosuccinate. Isocitrate + NADP+ <=> Oxalosuccinate + NADPH + H+ (R01899, EC 1.1.1.42). Catalysed by isocitrate dehydrogenase: FTH_0588.
  Oxalosuccinate <=> 2-Oxoglutarate. Oxalosuccinate <=> 2-Oxoglutarate + CO2 (R00268, EC 1.1.1.42). Catalysed by isocitrate dehydrogenase: FTH_0588.
  2-Oxoglutarate <=> L-Glutamate. L-Glutamate + NADP+ + H2O <=> 2-Oxoglutarate + Ammonia + NADPH + H+ (R00248, EC 1.4.1.4). Catalysed by glutamate dehydrogenase (NADP+): FTH_0268.
  Glycine <=> L-Serine. 5,10-Methylenetetrahydrofolate + Glycine + H2O <=> Tetrahydrofolate + L-Serine (R00945, EC 2.1.2.1). Catalysed by glycine hydroxymethyltransferase: glyA (FTH_0705).
  2-Phospho-D-glycerate <=> Phosphoenolpyruvate. 2-Phospho-D-glycerate <=> Phosphoenolpyruvate + H2O (R00658, EC 4.2.1.11). Catalysed by enolase 1/2/3: eno (FTH_1477).
  3-Oxoadipyl-CoA <=> Succinyl-CoA. Succinyl-CoA + Acetyl-CoA <=> CoA + 3-Oxoadipyl-CoA (R00829, EC 2.3.1.16). Catalysed by acetyl-CoA acyltransferase: fadA.
  10-Formyltetrahydrofolate <=> 5,10-Methenyltetrahydrofolate. 5,10-Methenyltetrahydrofolate + H2O <=> 10-Formyltetrahydrofolate + H+ (R01655, EC 3.5.4.9). Catalysed by methylenetetrahydrofolate dehydrogenase (NADP+) / methenyltetrahydrofolate cyclohydrolase: FTH_0386.
  5,10-Methenyltetrahydrofolate <=> 5,10-Methylenetetrahydrofolate. 5,10-Methylenetetrahydrofolate + NADP+ <=> 5,10-Methenyltetrahydrofolate + NADPH (R01220, EC 1.5.1.5). Catalysed by methylenetetrahydrofolate dehydrogenase (NADP+) / methenyltetrahydrofolate cyclohydrolase: FTH_0386.
  L-Lysine <=> Cadaverine. L-Lysine <=> Cadaverine + CO2 (R00462, EC 4.1.1.18). Catalysed by lysine decarboxylase: cadA (FTH_0474).
  (2R)-3-Sulfolactate <=> 3-Sulfopyruvate. (2R)-3-Sulfolactate + NAD+ <=> 3-Sulfopyruvate + NADH + H+ (R07136, EC 1.1.1.37). Catalysed by malate dehydrogenase: mdh.
  Oxaloacetate <=> Phosphoenolpyruvate. ATP + Oxaloacetate <=> ADP + Phosphoenolpyruvate + CO2 (R00341, EC 4.1.1.49). Catalysed by phosphoenolpyruvate carboxykinase (ATP): pckA (FTH_1563).
  (Z)-But-2-ene-1,2,3-tricarboxylate <=> (2S,3R)-3-Hydroxybutane-1,2,3-tricarboxylate. (2S,3R)-3-Hydroxybutane-1,2,3-tricarboxylate <=> (Z)-But-2-ene-1,2,3-tricarboxylate + H2O (R04425, EC 4.2.1.99). Catalysed by aconitate hydratase A / 2-methylisocitrate dehydratase: acnA.
  Pyruvate <=> Phosphoenolpyruvate. ATP + Pyruvate <=> ADP + Phosphoenolpyruvate (R00200, EC 2.7.1.40). Catalysed by pyruvate kinase: pykA (FTH_1123).
  Pyruvate <=> Acetyl-CoA. Pyruvate + CoA + NAD+ <=> Acetyl-CoA + CO2 + NADH + H+ (R00209, EC 1.2.1.104). Catalysed by pyruvate dehydrogenase E1 component: aceE (FTH_0310); dihydrolipoyl dehydrogenase: lpd (FTH_0312); pyruvate dehydrogenase E2 component (dihydrolipoyllysine-residue acetyltransferase): aceF (FTH_0311).
  2-Oxoglutarate <=> Succinyl-CoA. 2-Oxoglutarate + CoA + NAD+ <=> Succinyl-CoA + CO2 + NADH + H+ (R08549, EC 1.2.1.105). Catalysed by 2-oxoglutarate dehydrogenase E1 component: sucA (FTH_1720); dihydrolipoyl dehydrogenase: lpd; 2-oxoglutarate dehydrogenase E2 component (dihydrolipoamide succinyltransferase): sucB (FTH_1719).
  L-Glutamate <=> L-Glutamyl-tRNA(Glu). tRNA(Glu) + L-Glutamate + ATP <=> L-Glutamyl-tRNA(Glu) + Diphosphate + AMP (R05578, EC 6.1.1.17). Catalysed by glutamyl-tRNA synthetase: gltX (FTH_0213).
  L-Glutamyl-tRNA(Glu) <=> (S)-4-Amino-5-oxopentanoate. L-Glutamyl-tRNA(Glu) + NADPH + H+ <=> (S)-4-Amino-5-oxopentanoate + tRNA(Glu) + NADP+ (R04109, EC 1.2.1.70). Catalysed by glutamyl-tRNA reductase: hemA (FTH_1661).
  (S)-4-Amino-5-oxopentanoate <=> 5-Aminolevulinate. 5-Aminolevulinate <=> (S)-4-Amino-5-oxopentanoate (R02272, EC 5.4.3.8). Catalysed by glutamate-1-semialdehyde 2,1-aminomutase: hemL (FTH_1255).
  5-Aminolevulinate <=> Porphobilinogen. 2 5-Aminolevulinate <=> Porphobilinogen + 2 H2O (R00036, EC 4.2.1.24). Catalysed by porphobilinogen synthase: hemB (FTH_1548).
  Porphobilinogen <=> Hydroxymethylbilane. 4 Porphobilinogen + H2O <=> Hydroxymethylbilane + 4 Ammonia (R00084, EC 2.5.1.61). Catalysed by hydroxymethylbilane synthase: hemC (FTH_0132).
  Hydroxymethylbilane <=> Uroporphyrinogen III. Hydroxymethylbilane <=> Uroporphyrinogen III + H2O (R03165, EC 4.2.1.75). Catalysed by uroporphyrinogen-III synthase: hemD (FTH_0657).
  3-Phospho-D-glycerate <=> 3-Phosphonooxypyruvate. 3-Phospho-D-glycerate + NAD+ <=> 3-Phosphonooxypyruvate + NADH + H+ (R01513, EC 1.1.1.95). Catalysed by D-3-phosphoglycerate dehydrogenase / 2-oxoglutarate reductase: serA (FTH_0716).
  D-Ribose 5-phosphate <=> 5-Phospho-alpha-D-ribose 1-diphosphate. ATP + D-Ribose 5-phosphate <=> AMP + 5-Phospho-alpha-D-ribose 1-diphosphate (R01049, EC 2.7.6.1). Catalysed by ribose-phosphate pyrophosphokinase: prsA (FTH_0927).
  L-Serine <=> 5,10-Methylenetetrahydromethanopterin. L-Serine + 5,6,7,8-Tetrahydromethanopterin <=> 5,10-Methylenetetrahydromethanopterin + Glycine + H2O (R09099, EC 2.1.2.1). Catalysed by glycine hydroxymethyltransferase: glyA.
  2-Phospho-D-glycerate <=> 3-Phospho-D-glycerate (R01518, EC 5.4.2.12). Catalysed by 2,3-bisphosphoglycerate-independent phosphoglycerate mutase: gpmI (FTH_1444).
  alpha-D-Glucose 6-phosphate <=> beta-D-Fructose 6-phosphate (R02740, EC 5.3.1.9). Catalysed by glucose-6-phosphate isomerase: pgi.
  Formate <=> CO2. Formate + NAD+ <=> H+ + CO2 + NADH (R00519, EC 1.17.1.9). Catalysed by formate dehydrogenase: FTH_0119.
  3-Hydroxypimeloyl-CoA <=> 3-Oxopimeloyl-CoA. 3-Hydroxypimeloyl-CoA + NAD+ <=> 3-Oxopimeloyl-CoA + NADH + H+ (R05305, EC 1.1.1.35). Catalysed by 3-hydroxyacyl-CoA dehydrogenase: fadB_acbP.
  3-Oxopimeloyl-CoA <=> Glutaryl-CoA. 3-Oxopimeloyl-CoA + CoA <=> Glutaryl-CoA + Acetyl-CoA (R05586, EC 2.3.1.16). Catalysed by acetyl-CoA acyltransferase: fadA.
  Ammonia <=> L-Glutamine. ATP + L-Glutamate + Ammonia <=> ADP + Orthophosphate + L-Glutamine (R00253, EC 6.3.1.2). Catalysed by glutamine synthetase: glnA (FTH_1821).
  Thiosulfate <=> Sulfite. Thiosulfate + Cyanide ion <=> Sulfite + Thiocyanate (R01931, EC 2.8.1.1). Catalysed by thiosulfate/3-mercaptopyruvate sulfurtransferase: FTH_0010.
  D-Glucose 1-phosphate <=> UDP-glucose. UTP + D-Glucose 1-phosphate <=> Diphosphate + UDP-glucose (R00289, EC 2.7.7.9). Catalysed by UTP--glucose-1-phosphate uridylyltransferase: galU (FTH_1320).
  D-Fructose 1-phosphate <=> Glycerone phosphate. D-Fructose 1-phosphate <=> Glycerone phosphate + D-Glyceraldehyde (R02568, EC 4.1.2.13). Catalysed by fructose-bisphosphate aldolase, class II: fba.
  beta-D-Glucose <=> beta-D-Glucose 6-phosphate. ATP + beta-D-Glucose <=> ADP + beta-D-Glucose 6-phosphate (R01600, EC 2.7.1.2). Catalysed by glucokinase: glk (FTH_0396); glucokinase: FTH_1250, FTH_1480.
  alpha-D-Glucose <=> alpha-D-Glucose 6-phosphate. ATP + alpha-D-Glucose <=> ADP + alpha-D-Glucose 6-phosphate (R01786, EC 2.7.1.2). Catalysed by glucokinase: glk; glucokinase: FTH_1250, FTH_1480.
  D-Glucose 1-phosphate <=> alpha-D-Glucose 6-phosphate (R00959, EC 5.4.2.2). Catalysed by phosphoglucomutase: pgm (FTH_0482).
  O-Phospho-L-homoserine <=> L-Threonine. O-Phospho-L-homoserine + H2O <=> L-Threonine + Orthophosphate (R01466, EC 4.2.3.1). Catalysed by threonine synthase: thrC (FTH_0495).
  meso-2,6-Diaminoheptanedioate <=> L-Lysine. meso-2,6-Diaminoheptanedioate <=> L-Lysine + CO2 (R00451, EC 4.1.1.20). Catalysed by diaminopimelate decarboxylase: lysA1 (FTH_0271), lysA2 (FTH_1770).
  7-Methyl-3-oxo-6-octenoyl-CoA <=> 5-Methylhex-4-enoyl-CoA + Acetyl-CoA. 7-Methyl-3-oxo-6-octenoyl-CoA + CoA <=> 5-Methylhex-4-enoyl-CoA + Acetyl-CoA (R08091, EC 2.3.1.16). Catalysed by acetyl-CoA acyltransferase: fadA.
  5-Methyl-3-oxo-4-hexenoyl-CoA <=> 3-Methylcrotonyl-CoA. 5-Methyl-3-oxo-4-hexenoyl-CoA + CoA <=> 3-Methylcrotonyl-CoA + Acetyl-CoA (R08095, EC 2.3.1.16). Catalysed by acetyl-CoA acyltransferase: fadA.
  O-Phospho-L-serine <=> 3-Phosphonooxypyruvate. O-Phospho-L-serine + 2-Oxoglutarate <=> 3-Phosphonooxypyruvate + L-Glutamate (R04173, EC 2.6.1.52). Catalysed by phosphoserine aminotransferase: serC (FTH_0993).
  Benzoylacetyl-CoA <=> Benzoyl-CoA. Benzoylacetyl-CoA + CoA <=> Benzoyl-CoA + Acetyl-CoA (R05506, EC 2.3.1.16). Catalysed by acetyl-CoA acyltransferase: fadA.
  Trinitrotoluene <=> 4-Hydroxylamino-2,6-dinitrotoluene. Trinitrotoluene + 2 NADPH + 2 H+ <=> 4-Hydroxylamino-2,6-dinitrotoluene + 2 NADP+ + H2O (R08014, EC 1.-.-.-). Catalysed by nitroreductase / dihydropteridine reductase: nfnB (FTH_0210).
  Trinitrotoluene <=> 4-Hydroxylamino-2,6-dinitrotoluene. Trinitrotoluene + 2 NADH + 2 H+ <=> 4-Hydroxylamino-2,6-dinitrotoluene + 2 NAD+ + H2O (R08017, EC 1.-.-.-). Catalysed by nitroreductase / dihydropteridine reductase: nfnB.
  Trinitrotoluene <=> 2-Hydroxylamino-4,6-dinitrotoluene. Trinitrotoluene + 2 NADH + 2 H+ <=> 2-Hydroxylamino-4,6-dinitrotoluene + 2 NAD+ + H2O (R08042, EC 1.-.-.-). Catalysed by nitroreductase / dihydropteridine reductase: nfnB.
  3,24-Dioxocholest-4-en-26-oyl-CoA <=> 3-Oxochol-4-en-24-oyl-CoA. 3,24-Dioxocholest-4-en-26-oyl-CoA + CoA <=> 3-Oxochol-4-en-24-oyl-CoA + Propanoyl-CoA (R13467, EC 2.3.1.16). Catalysed by acetyl-CoA acyltransferase: fadA.
  3,22-Dioxochol-4-en-24-oyl-CoA <=> 3-Oxopregnene-20-carboxyl-CoA. 3,22-Dioxochol-4-en-24-oyl-CoA + CoA <=> 3-Oxopregnene-20-carboxyl-CoA + Acetyl-CoA (R13471, EC 2.3.1.16). Catalysed by acetyl-CoA acyltransferase: fadA.
  3-[(3aS,4S,5R,7aS)-5-Hydroxy-7a-methyl-1-oxooctahydro-1H-inden-4-yl]-3-oxopropanoyl-CoA <=> (3aS,4S,5R,7aS)-5-Hydroxy-7a-methyl-1-oxooctahydro-1H-indene-4-carboxyl-CoA + Acetyl-CoA. 3-[(3aS,4S,5R,7aS)-5-Hydroxy-7a-methyl-1-oxooctahydro-1H-inden-4-yl]-3-oxopropanoyl-CoA + CoA <=> (3aS,4S,5R,7aS)-5-Hydroxy-7a-methyl-1-oxooctahydro-1H-indene-4-carboxyl-CoA + Acetyl-CoA (R13479, EC 2.3.1.16). Catalysed by acetyl-CoA acyltransferase: fadA.
  9-Carboxy-6-methyl-3,7-dioxononanoyl-CoA <=> 7-Carboxy-4-methyl-5-oxoheptanoyl-CoA. 9-Carboxy-6-methyl-3,7-dioxononanoyl-CoA + CoA <=> 7-Carboxy-4-methyl-5-oxoheptanoyl-CoA + Acetyl-CoA (R13483, EC 2.3.1.16). Catalysed by acetyl-CoA acyltransferase: fadA.

Modules complete in this genome:
  Pentose phosphate pathway, non-oxidative phase, fructose-6P => ribose-5P (M00007)
  Phosphate acetyltransferase-acetate kinase pathway, acetyl-CoA => acetate (M00579)
